One subsystem of bacIII-FNE-F8_SEED_model (celawson87/reverseEcology), a genome-scale metabolic model of an organism or community that the file does not name: 73 reactions and 59 genes.
The model file names no subsystems; reactions are grouped by the subsystem or pathway that their identifiers have in BiGG, VMH, KEGG or MetaCyc, so a group may be only a fragment of its pathway.

1. Dipeptide transport via ABC system (met-ala), EC 3.A.1.5.-
   ATP [cytosol_0] + H2O [cytosol_0] + met-L-ala-L [extracellular_0] -> H+ [cytosol_0] + Phosphate [cytosol_0] + ADP [cytosol_0] + met-L-ala-L [cytosol_0]
   Genes: bacIII-FNE-F8_CDS_6500

2. Dipeptide transport via ABC system (ala-leu), EC 3.6.3.23, 3.A.1.5.-
   ATP [cytosol_0] + H2O [cytosol_0] + Ala-Leu [extracellular_0] -> H+ [cytosol_0] + Phosphate [cytosol_0] + ADP [cytosol_0] + Ala-Leu [cytosol_0]
   Genes: bacIII-FNE-F8_CDS_6500

3. Gly-Cys ABC transporters, EC 3.A.1.5.-
   ATP [cytosol_0] + Gly-Cys [extracellular_0] + H2O [cytosol_0] -> Gly-Cys [cytosol_0] + Phosphate [cytosol_0] + ADP [cytosol_0]
   Genes: bacIII-FNE-F8_CDS_6500

4. GLUt4i
   Na+ [extracellular_0] + L-Glutamate [extracellular_0] <-> Na+ [cytosol_0] + L-Glutamate [cytosol_0]
   Genes: bacIII-FNE-F8_CDS_6758

5. GLUt2
   H+ [extracellular_0] + L-Glutamate [extracellular_0] <-> H+ [cytosol_0] + L-Glutamate [cytosol_0]
   Genes: bacIII-FNE-F8_CDS_6758

6. Vitamin ABC transport
   ATP [cytosol_0] + H2O [cytosol_0] + Vitamin B12 [extracellular_0] -> H+ [cytosol_0] + Phosphate [cytosol_0] + Vitamin B12 [cytosol_0] + ADP [cytosol_0]
   Genes: unknown gene and bacIII-FNE-F8_CDS_6948 and bacIII-FNE-F8_CDS_8865

7. INSt2r
   Inosine [extracellular_0] + H+ [extracellular_0] <-> Inosine [cytosol_0] + H+ [cytosol_0]
   Genes: bacIII-FNE-F8_CDS_9850

8. Orthophosphate-ABC transport, EC 3.6.3.27, 3.A.1.7.-, 7.3.2.1
   ATP [cytosol_0] + H2O [cytosol_0] + Phosphate [extracellular_0] <-> H+ [cytosol_0] + 2 Phosphate [cytosol_0] + ADP [cytosol_0]
   Genes: unknown gene and bacIII-FNE-F8_CDS_9921 and unknown genes

9. cytochrome oxidase bd (menaquinol-8: 2 protons)
   2 H+ [cytosol_0] + 0.5 O2 [cytosol_0] + Menaquinol 8 [cytosol_0] -> 2 H+ [extracellular_0] + H2O [cytosol_0] + Menaquinone 8 [cytosol_0]
   Genes: bacIII-FNE-F8_CDS_9254

10. Nitrate reductase (Menaquinol-8)
   2 H+ [cytosol_0] + Nitrate [cytosol_0] + Menaquinol 8 [cytosol_0] <-> Nitrite [cytosol_0] + 2 H+ [extracellular_0] + H2O [cytosol_0] + Menaquinone 8 [cytosol_0]
   Genes: bacIII-FNE-F8_CDS_5271

11. Gly-Try ABC transporters, EC 3.A.1.5.-
   ATP [cytosol_0] + H2O [cytosol_0] + Gly-Tyr [extracellular_0] -> Phosphate [cytosol_0] + ADP [cytosol_0] + Gly-Tyr [cytosol_0]
   Genes: bacIII-FNE-F8_CDS_6500

12. NADH dehydrogenase (ubiquinone-8 & 3.5 protons), EC 1.6.5.3
   4.5 H+ [cytosol_0] + Ubiquinone-8 [cytosol_0] + NADH [cytosol_0] <-> 3.5 H+ [extracellular_0] + Ubiquinol-8 [cytosol_0] + NAD [cytosol_0]
   Genes: (bacIII-FNE-F8_CDS_9781 or bacIII-FNE-F8_CDS_6699) and (bacIII-FNE-F8_CDS_6700 or bacIII-FNE-F8_CDS_9782 or bacIII-FNE-F8_CDS_8256) and (bacIII-FNE-F8_CDS_6698 or bacIII-FNE-F8_CDS_9780) and (bacIII-FNE-F8_CDS_9784 or bacIII-FNE-F8_CDS_6702) and (bacIII-FNE-F8_CDS_9775 or bacIII-FNE-F8_CDS_6693) and (bacIII-FNE-F8_CDS_9778 or bacIII-FNE-F8_CDS_6696) and (bacIII-FNE-F8_CDS_9772 or bacIII-FNE-F8_CDS_6691) and (bacIII-FNE-F8_CDS_9779 or bacIII-FNE-F8_CDS_6697) and (bacIII-FNE-F8_CDS_9783 or bacIII-FNE-F8_CDS_6701) and (bacIII-FNE-F8_CDS_9776 or bacIII-FNE-F8_CDS_6694) and (bacIII-FNE-F8_CDS_6695 or bacIII-FNE-F8_CDS_9777) and (bacIII-FNE-F8_CDS_6692 or bacIII-FNE-F8_CDS_9773) and (bacIII-FNE-F8_CDS_6690 or bacIII-FNE-F8_CDS_9771) and (bacIII-FNE-F8_CDS_9774 or bacIII-FNE-F8_CDS_6692)

13. Guanosine ion-coupled transport
   H+ [extracellular_0] + Guanosine [extracellular_0] <-> H+ [cytosol_0] + Guanosine [cytosol_0]
   Genes: bacIII-FNE-F8_CDS_9850

14. Fumarate transport via proton symport (2 H)
   2 H+ [extracellular_0] + Fumarate [extracellular_0] <-> 2 H+ [cytosol_0] + Fumarate [cytosol_0]
   Genes: bacIII-FNE-F8_CDS_9815

15. Dipeptide transport via ABC system (cgly), EC 3.6.3.23, 3.A.1.5.-
   ATP [cytosol_0] + H2O [cytosol_0] + Cys-Gly [extracellular_0] -> H+ [cytosol_0] + Phosphate [cytosol_0] + ADP [cytosol_0] + Cys-Gly [cytosol_0]
   Genes: bacIII-FNE-F8_CDS_6500

16. Dipeptide transport via ABC system (ala-glu), EC 3.A.1.5.-
   ATP [cytosol_0] + H2O [cytosol_0] + ala-L-glu-L [extracellular_0] -> H+ [cytosol_0] + Phosphate [cytosol_0] + ADP [cytosol_0] + ala-L-glu-L [cytosol_0]
   Genes: bacIII-FNE-F8_CDS_6500

17. Dipeptide transport via ABC system (gly-asp), EC 3.6.3.23
   gly-asp-L [extracellular_0] + ATP [cytosol_0] + H2O [cytosol_0] -> H+ [cytosol_0] + gly-asp-L [cytosol_0] + Phosphate [cytosol_0] + ADP [cytosol_0]
   Genes: bacIII-FNE-F8_CDS_6500

18. succinate transport via proton symport (2 H)
   2 H+ [extracellular_0] + Succinate [extracellular_0] <-> 2 H+ [cytosol_0] + Succinate [cytosol_0]
   Genes: bacIII-FNE-F8_CDS_9815

19. deoxyinosine transport in via proton symport
   H+ [extracellular_0] + Deoxyinosine [extracellular_0] <-> H+ [cytosol_0] + Deoxyinosine [cytosol_0]
   Genes: bacIII-FNE-F8_CDS_9850

20. cytochrome oxidase bo3 (ubiquinol-8: 2.5 protons)
   2.5 H+ [cytosol_0] + Ubiquinol-8 [cytosol_0] + 0.5 O2 [cytosol_0] -> 2.5 H+ [extracellular_0] + H2O [cytosol_0] + Ubiquinone-8 [cytosol_0]
   Genes: unknown genes and bacIII-FNE-F8_CDS_9254 and unknown genes

21. cytochrome-c oxidase (H+/e- = 2), EC 1.9.3.1
   6 H+ [cytosol_0] + 2 Cytochrome c2+ [cytosol_0] + 0.5 O2 [cytosol_0] <-> 4 H+ [extracellular_0] + H2O [cytosol_0] + 2 Cytochrome c3+ [cytosol_0]
   Genes: unknown genes and bacIII-FNE-F8_CDS_7423 and unknown gene

22. DADNt2
   Deoxyadenosine [extracellular_0] + H+ [extracellular_0] <-> Deoxyadenosine [cytosol_0] + H+ [cytosol_0]
   Genes: bacIII-FNE-F8_CDS_9850 and unknown gene

23. Dipeptide transport via ABC system (ala-his), EC 3.6.3.23, 3.A.1.5.-
   ATP [cytosol_0] + H2O [cytosol_0] + Ala-His [extracellular_0] -> H+ [cytosol_0] + Phosphate [cytosol_0] + Ala-His [cytosol_0] + ADP [cytosol_0]
   Genes: bacIII-FNE-F8_CDS_6500

24. NMN permease
   Nicotinamide ribonucleotide [extracellular_0] <-> Nicotinamide ribonucleotide [cytosol_0]
   Genes: bacIII-FNE-F8_CDS_553

25. Gly-Leu ABC transporters, EC 3.A.1.5.-
   ATP [cytosol_0] + Gly-Leu [extracellular_0] + H2O [cytosol_0] -> Gly-Leu [cytosol_0] + Phosphate [cytosol_0] + ADP [cytosol_0]
   Genes: bacIII-FNE-F8_CDS_6500

26. Dipeptide transport via ABC system (ala-asp), EC 3.6.3.23, 3.A.1.5.-
   ATP [cytosol_0] + H2O [cytosol_0] + ala-L-asp-L [extracellular_0] -> H+ [cytosol_0] + Phosphate [cytosol_0] + ADP [cytosol_0] + ala-L-asp-L [cytosol_0]
   Genes: bacIII-FNE-F8_CDS_6500

27. Aspartate transport via proton symport (2 H)
   2 H+ [extracellular_0] + L-Aspartate [extracellular_0] <-> 2 H+ [cytosol_0] + L-Aspartate [cytosol_0]
   Genes: bacIII-FNE-F8_CDS_9815

28. PIt6, EC 2.A.20.-.-
   H+ [cytosol_0] + Phosphate [cytosol_0] -> H+ [extracellular_0] + Phosphate [extracellular_0]
   Genes: bacIII-FNE-F8_CDS_9537

29. D-xylose transport in via proton symport
   Xylose [extracellular_0] + H+ [extracellular_0] <-> Xylose [cytosol_0] + H+ [cytosol_0]
   Genes: unknown gene and bacIII-FNE-F8_CDS_9477

30. Dipeptide transport via ABC system (ala-gln), EC 3.6.3.23, 3.A.1.5.-
   ATP [cytosol_0] + H2O [cytosol_0] + Ala-Gln [extracellular_0] -> H+ [cytosol_0] + Phosphate [cytosol_0] + ADP [cytosol_0] + Ala-Gln [cytosol_0]
   Genes: bacIII-FNE-F8_CDS_6500

31. PIt8, EC 2.A.58.-.-
   3 Na+ [extracellular_0] + Phosphate [extracellular_0] <-> 3 Na+ [cytosol_0] + Phosphate [cytosol_0]
   Genes: bacIII-FNE-F8_CDS_5827

32. Ammonia transport via diffusion
   NH3 [extracellular_0] <-> NH3 [cytosol_0]
   Genes: bacIII-FNE-F8_CDS_7058

33. Potassium ABC transporter, EC 3.6.3.10, 3.6.3.12, 7.2.2.d
   ATP [cytosol_0] + H2O [cytosol_0] + K+ [extracellular_0] -> H+ [cytosol_0] + Phosphate [cytosol_0] + ADP [cytosol_0] + K+ [cytosol_0]
   Genes: bacIII-FNE-F8_CDS_6145 or bacIII-FNE-F8_CDS_6147 or bacIII-FNE-F8_CDS_6146

34. Malate transport via proton symport (2 H)
   L-Malate [extracellular_0] + 2 H+ [extracellular_0] <-> L-Malate [cytosol_0] + 2 H+ [cytosol_0]
   Genes: bacIII-FNE-F8_CDS_9815

35. iron (II) transport via ABC system
   ATP [cytosol_0] + H2O [cytosol_0] + Fe2+ [extracellular_0] -> H+ [cytosol_0] + Phosphate [cytosol_0] + Fe2+ [cytosol_0] + ADP [cytosol_0]
   Genes: bacIII-FNE-F8_CDS_5748

36. Cytidine ion-coupled transport
   Cytidine [extracellular_0] + H+ [extracellular_0] <-> Cytidine [cytosol_0] + H+ [cytosol_0]
   Genes: bacIII-FNE-F8_CDS_9850

37. deoxyguanosine transport in via proton symport
   H+ [extracellular_0] + Deoxyguanosine [extracellular_0] <-> H+ [cytosol_0] + Deoxyguanosine [cytosol_0]
   Genes: bacIII-FNE-F8_CDS_9850

38. 2-oxoglutarate transport in via proton symport, EC 2.A.1.6.-
   H+ [extracellular_0] + 2-Oxoglutarate [extracellular_0] <-> H+ [cytosol_0] + 2-Oxoglutarate [cytosol_0]
   Genes: bacIII-FNE-F8_CDS_10076

39. chlorideion transport out via diffusion
   Cl- [extracellular_0] <-> Cl- [cytosol_0]
   Genes: unknown gene

40. Dipeptide transport via ABC system (gly-glu)
   ATP [cytosol_0] + H2O [cytosol_0] + gly-glu-L [extracellular_0] -> H+ [cytosol_0] + Phosphate [cytosol_0] + gly-glu-L [cytosol_0] + ADP [cytosol_0]
   Genes: bacIII-FNE-F8_CDS_6500

41. manganese transport in via proton symport, EC 2.A.55.-.-
   H+ [extracellular_0] + Mn2+ [extracellular_0] -> H+ [cytosol_0] + Mn2+ [cytosol_0]
   Genes: bacIII-FNE-F8_CDS_9361 or bacIII-FNE-F8_CDS_9522

42. glucuronate transport in via proton symport, EC 2.A.1.14.-
   H+ [extracellular_0] + Glucuronate [extracellular_0] <-> H+ [cytosol_0] + Glucuronate [cytosol_0]
   Genes: bacIII-FNE-F8_CDS_6716

43. Uridine ion-coupled transport
   Uridine [extracellular_0] + H+ [extracellular_0] <-> Uridine [cytosol_0] + H+ [cytosol_0]
   Genes: bacIII-FNE-F8_CDS_9850

44. phosphate ABC transporter permease protein
   H+ [cytosol_0] + PPi [cytosol_0] -> H+ [extracellular_0] + PPi [extracellular_0]
   Genes: bacIII-FNE-F8_CDS_9537

45. Thymidine ion-coupled transport
   H+ [extracellular_0] + Thymidine [extracellular_0] <-> H+ [cytosol_0] + Thymidine [cytosol_0]
   Genes: bacIII-FNE-F8_CDS_9850

46. Dipeptide transport via ABC system (gly-gln), EC 3.6.3.23, 3.A.1.5.-
   ATP [cytosol_0] + H2O [cytosol_0] + Gly-Gln [extracellular_0] -> H+ [cytosol_0] + Phosphate [cytosol_0] + ADP [cytosol_0] + Gly-Gln [cytosol_0]
   Genes: bacIII-FNE-F8_CDS_6500

47. Dipeptide transport via ABC system (gly-asn), EC 3.A.1.5.-
   gly-asn-L [extracellular_0] + ATP [cytosol_0] + H2O [cytosol_0] -> H+ [cytosol_0] + gly-asn-L [cytosol_0] + Phosphate [cytosol_0] + ADP [cytosol_0]
   Genes: bacIII-FNE-F8_CDS_6500

48. cadmium transport out via ABC system, EC 3.6.3.3, 3.6.3.46, 3.A.3.-.-
   ATP [cytosol_0] + H2O [cytosol_0] + Cd2+ [cytosol_0] -> H+ [cytosol_0] + Phosphate [cytosol_0] + Cd2+ [extracellular_0] + ADP [cytosol_0]
   Genes: bacIII-FNE-F8_CDS_9236 or bacIII-FNE-F8_CDS_5772

49. Mercury (Hg+2) ABC transporter
   ATP [cytosol_0] + H2O [cytosol_0] + Hg2+ [cytosol_0] -> H+ [cytosol_0] + Phosphate [cytosol_0] + ADP [cytosol_0] + Hg2+ [extracellular_0]
   Genes: bacIII-FNE-F8_CDS_9236 or bacIII-FNE-F8_CDS_5772

50. sulfate transport in via proton symport, EC 2.A.53.-.-
   H+ [extracellular_0] + Sulfate [extracellular_0] <-> H+ [cytosol_0] + Sulfate [cytosol_0]
   Genes: bacIII-FNE-F8_CDS_6676

51. galacturonate transport in via proton symport, EC 2.A.1.14.-
   D-Galacturonate [extracellular_0] + H+ [extracellular_0] <-> D-Galacturonate [cytosol_0] + H+ [cytosol_0]
   Genes: bacIII-FNE-F8_CDS_6716

52. Dipeptide transport via ABC system (ala-gly), EC 3.6.3.23, 3.A.1.5.-
   ATP [cytosol_0] + H2O [cytosol_0] + L-alanylglycine [extracellular_0] -> H+ [cytosol_0] + Phosphate [cytosol_0] + L-alanylglycine [cytosol_0] + ADP [cytosol_0]
   Genes: bacIII-FNE-F8_CDS_6500

53. deoxyuridine transport in via proton symport
   Deoxyuridine [extracellular_0] + H+ [extracellular_0] <-> Deoxyuridine [cytosol_0] + H+ [cytosol_0]
   Genes: bacIII-FNE-F8_CDS_9850

54. Cob(1)alamin transport via ABC system, EC 3.6.3.33
   ATP [cytosol_0] + H2O [cytosol_0] + Cbl [extracellular_0] -> H+ [cytosol_0] + Phosphate [cytosol_0] + Cbl [cytosol_0] + ADP [cytosol_0]
   Genes: unknown genes and bacIII-FNE-F8_CDS_6948 and bacIII-FNE-F8_CDS_8865

55. Proton sodium antiport
   H+ [cytosol_0] + Na+ [extracellular_0] <-> H+ [extracellular_0] + Na+ [cytosol_0]
   Genes: (unknown gene and (bacIII-FNE-F8_CDS_7959 or bacIII-FNE-F8_CDS_5206)) or bacIII-FNE-F8_CDS_9684 or (bacIII-FNE-F8_CDS_7959 or bacIII-FNE-F8_CDS_5206)

56. Dipeptide transport via ABC system (gly-met), EC 3.6.3.23, 3.A.1.5.-
   ATP [cytosol_0] + Gly-Met [extracellular_0] + H2O [cytosol_0] -> H+ [cytosol_0] + Gly-Met [cytosol_0] + Phosphate [cytosol_0] + ADP [cytosol_0]
   Genes: bacIII-FNE-F8_CDS_6500

57. Lead (Pb+2) ABC transporter
   ATP [cytosol_0] + H2O [cytosol_0] + Pb [cytosol_0] -> H+ [cytosol_0] + Phosphate [cytosol_0] + ADP [cytosol_0] + Pb [extracellular_0]
   Genes: bacIII-FNE-F8_CDS_9236 or bacIII-FNE-F8_CDS_5772

58. ADNt2r
   H+ [extracellular_0] + Adenosine [extracellular_0] <-> H+ [cytosol_0] + Adenosine [cytosol_0]
   Genes: bacIII-FNE-F8_CDS_9850

59. cobalt transport in/out via permease (no H+)
   Co2+ [cytosol_0] <-> Co2+ [extracellular_0]
   Genes: bacIII-FNE-F8_CDS_8451

60. Gly-Phe ABC transporters, EC 3.A.1.5.-
   Gly-Phe [extracellular_0] + ATP [cytosol_0] + H2O [cytosol_0] -> Gly-Phe [cytosol_0] + Phosphate [cytosol_0] + ADP [cytosol_0]
   Genes: bacIII-FNE-F8_CDS_6500

61. Urea transport via facilitate diffusion
   Urea [extracellular_0] <-> Urea [cytosol_0]
   Genes: unknown gene

62. Cobalamin uptake in via ABC transport, EC 3.6.3.33
   ATP [cytosol_0] + H2O [cytosol_0] + Vitamin B12r [extracellular_0] -> H+ [cytosol_0] + Phosphate [cytosol_0] + Vitamin B12r [cytosol_0] + ADP [cytosol_0]
   Genes: unknown gene and bacIII-FNE-F8_CDS_6948 and bacIII-FNE-F8_CDS_8865

63. Dipeptide transport via ABC system (ala-thr), EC 3.A.1.5.-
   ATP [cytosol_0] + H2O [cytosol_0] + ala-L-Thr-L [extracellular_0] -> H+ [cytosol_0] + Phosphate [cytosol_0] + ala-L-Thr-L [cytosol_0] + ADP [cytosol_0]
   Genes: bacIII-FNE-F8_CDS_6500

64. Dipeptide transport via ABC system (gly-pro-L), EC 3.A.1.5.-
   ATP [cytosol_0] + gly-pro-L [extracellular_0] + H2O [cytosol_0] -> H+ [cytosol_0] + gly-pro-L [cytosol_0] + Phosphate [cytosol_0] + ADP [cytosol_0]
   Genes: bacIII-FNE-F8_CDS_6500

65. Deoxycytidine ion-coupled transport
   H+ [extracellular_0] + Deoxycytidine [extracellular_0] <-> H+ [cytosol_0] + Deoxycytidine [cytosol_0]
   Genes: bacIII-FNE-F8_CDS_9850

66. Fe3+-ABC transport, EC 3.6.3.30, 7.2.2.e
   fe3 [extracellular_0] + ATP [cytosol_0] + H2O [cytosol_0] -> fe3 [cytosol_0] + H+ [cytosol_0] + Phosphate [cytosol_0] + ADP [cytosol_0]
   Genes: unknown gene

67. H2Ot5
   H2O [cytosol_0] -> H2O [extracellular_0]
   Genes: unknown gene

68. CO2 transport via diffusion
   CO2 [extracellular_0] <-> CO2 [cytosol_0]
   Genes: unknown gene

69. O2 transport via diffusion
   O2 [extracellular_0] <-> O2 [cytosol_0]
   Genes: unknown gene

70. magnesium transport in/out via permease (no H+), EC 1.A.35.-.-
   Mg [cytosol_0] <-> Mg [extracellular_0]
   Genes: bacIII-FNE-F8_CDS_8451

71. magnesium transport via ABC system, EC 3.6.3.2, 7.2.2.m
   ATP [cytosol_0] + H2O [cytosol_0] + Mg [extracellular_0] -> H+ [cytosol_0] + Phosphate [cytosol_0] + ADP [cytosol_0] + Mg [cytosol_0]
   Genes: unknown gene

72. Copper transport via ABC system
   Cu2+ [extracellular_0] + ATP [cytosol_0] + H2O [cytosol_0] -> Cu2+ [cytosol_0] + H+ [cytosol_0] + Phosphate [cytosol_0] + ADP [cytosol_0]
   Genes: bacIII-FNE-F8_CDS_6417 or bacIII-FNE-F8_CDS_9236 or bacIII-FNE-F8_CDS_5772

73. Copper export via ATPase, EC 3.6.3.-, 3.6.3.4, 3.A.3.-.-
   Cu2+ [cytosol_0] + ATP [cytosol_0] + H2O [cytosol_0] -> Cu2+ [extracellular_0] + H+ [cytosol_0] + Phosphate [cytosol_0] + ADP [cytosol_0]
   Genes: bacIII-FNE-F8_CDS_6417 or bacIII-FNE-F8_CDS_9236 or bacIII-FNE-F8_CDS_5772

Subsystem: Transport